# Cardiolipin Biosynthesis CL(a-13:0/i-21:0/i-17:0/i-13:0) (SMP0048358, PW049264)

Organism: Homo sapiens
Category: Disease

## Description
Cardiolipin (CL) is an important component of the inner mitochondrial membrane where it constitutes about 20% of the total lipid composition. It is essential for the optimal function of numerous enzymes that are involved in mitochondrial energy metabolism. (Wikipedia) Cardiolipin biosynthesis occurs mainly in the mitochondria, but there also exists an alternative synthesis route for CDP-diacylglycerol that takes place in the endoplasmic reticulum. This second route may supplement this pathway. All membrane-localized enzymes are coloured dark green in the image. First, dihydroxyacetone phosphate (or glycerone phosphate) from glycolysis is used by the cytosolic enzyme glycerol-3-phosphate dehydrogenase [NAD(+)] to synthesize sn-glycerol 3-phosphate. Second, the mitochondrial outer membrane enzyme glycerol-3-phosphate acyltransferase esterifies an acyl-group to the sn-1 position of sn-glycerol 3-phosphate to form 1-acyl-sn-glycerol 3-phosphate (lysophosphatidic acid or LPA). Third, the enzyme 1-acyl-sn-glycerol-3-phosphate acyltransferase converts LPA into phosphatidic acid (PA or 1,2-diacyl-sn-glycerol 3-phosphate) by esterifying an acyl-group to the sn-2 position of the glycerol backbone. PA is then transferred to the inner mitochondrial membrane to continue cardiolipin synthesis. Fourth, magnesium-dependent phosphatidate cytidylyltransferase catalyzes the conversion of PA into CDP-diacylglycerol. Fifth, CDP-diacylglycerol--glycerol-3-phosphate 3-phosphatidyltransferase synthesizes phosphatidylglycerophosphate (PGP). Sixth, phosphatidylglycerophosphatase and protein-tyrosine phosphatase dephosphorylates PGP to form phosphatidylglycerol (PG). Last, cardiolipin synthase catalyzes the synthesis of cardiolipin by transferring a phosphatidyl group from a second CDP-diacylglycerol to PG. It requires a divalent metal cation cofactor. Newly synthesized cardiolipins undergo remodeling, a process carried out by the enzyme tafazzin. A mutated tafazzin gene disrupts this post-synthetic remodeling and causes Barth syndrome (BTHS), an X-linked human disease (PMID: 16973164). BTHS patients seem to lack acyl specificity and consequently, many potential cardiolipin species can exist (PMID: 16226238).

## Reactions
1. NADH + Dihydroxyacetone phosphate + Hydrogen Ion => NAD + Glycerol 3-phosphate; catalyst: Glycerol-3-phosphate dehydrogenase [NAD(+)], cytoplasmic (GPD1)
2. Anteisotridecanoyl-CoA + Glycerol 3-phosphate => Coenzyme A + LPA(a-13:0/0:0); catalyst: Glycerol-3-phosphate acyltransferase 1, mitochondrial (GPAM)
3. Isoheneicosanoyl-CoA + LPA(a-13:0/0:0) => Coenzyme A + PA(a-13:0/i-21:0); catalyst: 1-acyl-sn-glycerol-3-phosphate acyltransferase epsilon (AGPAT5)
4. Cytidine triphosphate + PA(a-13:0/i-21:0) => CDP-DG(a-13:0/i-21:0) + Pyrophosphate; catalyst: Phosphatidate cytidylyltransferase 2 (CDS2); EC 2.7.7.41
5. CDP-DG(a-13:0/i-21:0) + Glycerol 3-phosphate => Cytidine monophosphate + PGP(a-13:0/i-21:0); catalyst: CDP-diacylglycerol--glycerol-3-phosphate 3-phosphatidyltransferase, mitochondrial (PGS1); EC 2.7.8.5
6. PGP(a-13:0/i-21:0) + Water => PG(a-13:0/i-21:0) + Phosphate; catalyst: Phosphatidylglycerophosphatase and protein-tyrosine phosphatase 1 (PTPMT1)
7. PG(a-13:0/i-21:0) + CDP-DG(i-17:0/i-13:0) => Cytidine monophosphate + CL(a-13:0/i-21:0/i-17:0/i-13:0); catalyst: Cardiolipin synthase (CRLS1)

## Linked pathways
Glycolysis via Dihydroxyacetone phosphate

## Proteins
Phosphatidate cytidylyltransferase 2 (CDS2, O95674); Cardiolipin synthase (CRLS1, Q9UJA2); CDP-diacylglycerol--glycerol-3-phosphate 3-phosphatidyltransferase, mitochondrial (PGS1, Q32NB8); Glycerol-3-phosphate acyltransferase 1, mitochondrial (GPAM, Q9HCL2); Glycerol-3-phosphate dehydrogenase [NAD(+)], cytoplasmic (GPD1, P21695); Phosphatidylglycerophosphatase and protein-tyrosine phosphatase 1 (PTPMT1, Q8WUK0); 1-acyl-sn-glycerol-3-phosphate acyltransferase epsilon (AGPAT5, Q9NUQ2)

## Metabolites
Anteisotridecanoyl-CoA; CDP-DG(a-13:0/i-21:0); CDP-DG(i-17:0/i-13:0); CL(a-13:0/i-21:0/i-17:0/i-13:0); Coenzyme A; Cytidine monophosphate; Cytidine triphosphate; Dihydroxyacetone phosphate; Glycerol 3-phosphate; Hydrogen Ion; Isoheneicosanoyl-CoA; LPA(a-13:0/0:0); NAD; NADH; PA(a-13:0/i-21:0); PG(a-13:0/i-21:0); PGP(a-13:0/i-21:0); Phosphate; Pyrophosphate; Water

## References
PMID 16678169, PMID 21173190, PMID 22409430, PMID 18238778, PMID 16460752, PMID 24549054, PMID 7772607, PMID 14702039, PMID 17974005